AGORA2 Acinetobacter baumannii ABNIH3: Peptide metabolism
Organism: Acinetobacter baumannii ABNIH3
18 reactions and 6 genes.

- L-alanyl-L-aspartate + H2O <-> L-alanine + L-aspartate in the cytosol. Hydrolysis of L-alanyl-L-aspartate (EC 3.4.11.23), encoded by (ABNIH3_RS35810 or ABNIH3_RS29330) or ABNIH3_RS38355 or (ABNIH3_RS34650 or ABNIH3_RS28380) or ABNIH3_RS35545. MetaNetX MNXR63966.
- L-alanyl-L-glutamine + H2O <-> L-alanine + L-glutamine in the cytosol. Hydrolysis of L-alanyl-L-glutamine (EC 3.4.11.23), encoded by (ABNIH3_RS29330 or ABNIH3_RS35810) or ABNIH3_RS38355 or (ABNIH3_RS28380 or ABNIH3_RS34650) or ABNIH3_RS35545. MetaNetX MNXR63967.
- L-alanyl-L-glutamate + H2O <-> L-alanine + L-glutamate in the cytosol. Hydrolysis of L-alanyl-L-glutamate (EC 3.4.11.23), encoded by (ABNIH3_RS35810 or ABNIH3_RS29330) or ABNIH3_RS38355 or (ABNIH3_RS34650 or ABNIH3_RS28380) or ABNIH3_RS35545. MetaNetX MNXR46338.
- L-alanylglycine + H2O <-> L-alanine + Glycine in the cytosol. Hydrolysis of L-alanylglycine (EC 3.4.11.23), encoded by (ABNIH3_RS29330 or ABNIH3_RS35810) or ABNIH3_RS38355 or (ABNIH3_RS34650 or ABNIH3_RS28380) or ABNIH3_RS35545. MetaNetX MNXR63968.
- L-alanyl-L-histidine + H2O <-> L-alanine + L-histidine in the cytosol. Hydrolysis of L-alanyl-L-histidine (EC 3.4.11.23), encoded by (ABNIH3_RS35810 or ABNIH3_RS29330) or ABNIH3_RS38355 or (ABNIH3_RS34650 or ABNIH3_RS28380) or ABNIH3_RS35545. MetaNetX MNXR63969.
- L-alanyl-L-leucine + H2O <-> L-alanine + L-leucine in the cytosol. Hydrolysis of L-alanyl-L-leucine (EC 3.4.11.23), encoded by (ABNIH3_RS29330 or ABNIH3_RS35810) or ABNIH3_RS38355 or (ABNIH3_RS28380 or ABNIH3_RS34650) or ABNIH3_RS35545. MetaNetX MNXR14387.
- L-alanyl-L-threonine + H2O <-> L-alanine + L-threonine in the cytosol. Hydrolysis of L-alanyl-L-threonine (EC 3.4.11.23), encoded by (ABNIH3_RS29330 or ABNIH3_RS35810) or ABNIH3_RS38355 or (ABNIH3_RS28380 or ABNIH3_RS34650) or ABNIH3_RS35545. MetaNetX MNXR80879.
- H2O + L-methionyl-L-alanine <-> L-alanine + L-methionine in the cytosol. Hydrolysis of L-methionyl-L-alanine (EC 3.4.11.23), encoded by (ABNIH3_RS29330 or ABNIH3_RS35810) or ABNIH3_RS38355 or (ABNIH3_RS34650 or ABNIH3_RS28380) or ABNIH3_RS35545. MetaNetX MNXR80876.
- Glycyl-L-methionine + H2O <-> Glycine + L-methionine in the cytosol. Hydrolysis of Glycyl-L-methionine (EC 3.4.11.23), encoded by (ABNIH3_RS29330 or ABNIH3_RS35810) or ABNIH3_RS38355 or (ABNIH3_RS34650 or ABNIH3_RS28380) or ABNIH3_RS35545. MetaNetX MNXR63965.
- Glycyl-L-asparagine + H2O <-> L-asparagine + Glycine in the cytosol. Hydrolysis of Glycyl-L-asparagine (EC 3.4.11.23), encoded by (ABNIH3_RS29330 or ABNIH3_RS35810) or ABNIH3_RS38355 or (ABNIH3_RS28380 or ABNIH3_RS34650) or ABNIH3_RS35545. MetaNetX MNXR63971.
- Glycyl-L-aspartate + H2O <-> L-aspartate + Glycine in the cytosol. Hydrolysis of Glycyl-L-aspartate (EC 3.4.11.23), encoded by (ABNIH3_RS35810 or ABNIH3_RS29330) or ABNIH3_RS38355 or (ABNIH3_RS34650 or ABNIH3_RS28380) or ABNIH3_RS35545. MetaNetX MNXR63975.
- Glycyl-L-glutamine + H2O <-> L-glutamine + Glycine in the cytosol. Hydrolysis of Glycyl-L-glutamine (EC 3.4.11.23), encoded by (ABNIH3_RS35810 or ABNIH3_RS29330) or ABNIH3_RS38355 or (ABNIH3_RS28380 or ABNIH3_RS34650) or ABNIH3_RS35545. MetaNetX MNXR63972.
- Glycyl-L-glutamate + H2O <-> L-glutamate + Glycine in the cytosol. Hydrolysis of Glycyl-L-glutamate (EC 3.4.11.23), encoded by (ABNIH3_RS35810 or ABNIH3_RS29330) or ABNIH3_RS38355 or (ABNIH3_RS28380 or ABNIH3_RS34650) or ABNIH3_RS35545. MetaNetX MNXR63973.
- Glycylleucine + H2O <-> Glycine + L-leucine in the cytosol. Hydrolysis of Glycylleucine (EC 3.4.11.2), encoded by (ABNIH3_RS29330 or ABNIH3_RS35810) or ABNIH3_RS38355 or (ABNIH3_RS28380 or ABNIH3_RS34650) or ABNIH3_RS35545. MetaNetX MNXR100349.
- Glycylphenylalanine + H2O <-> Glycine + L-phenylalanine in the cytosol. Hydrolysis of Glycylphenylalanine (EC 3.4.11.2), encoded by (ABNIH3_RS35810 or ABNIH3_RS29330) or ABNIH3_RS38355 or (ABNIH3_RS34650 or ABNIH3_RS28380) or ABNIH3_RS35545. MetaNetX MNXR100357.
- Glycylproline + H2O <-> Glycine + L-proline in the cytosol. Hydrolysis of Prolylglycine (EC 3.4.13.18), encoded by (ABNIH3_RS29330 or ABNIH3_RS35810) or ABNIH3_RS38355 or (ABNIH3_RS28380 or ABNIH3_RS34650) or ABNIH3_RS35545. MetaNetX MNXR100360.
- Glycyl-L-tyrosine + H2O <-> Glycine + L-tyrosine in the cytosol. Hydrolysis of Glycyl-L-tyrosine (EC 3.4.11.23), encoded by (ABNIH3_RS35810 or ABNIH3_RS29330) or ABNIH3_RS38355 or (ABNIH3_RS28380 or ABNIH3_RS34650) or ABNIH3_RS35545. MetaNetX MNXR29607.
- Gly-Cys + H2O -> L-cysteine + Glycine in the cytosol. Gly-Cys aminopeptidase, encoded by (ABNIH3_RS29330 or ABNIH3_RS35810) or ABNIH3_RS38355 or (ABNIH3_RS34650 or ABNIH3_RS28380) or ABNIH3_RS35545. MetaNetX MNXR29604.